One subsystem of AGORA2 Streptococcus agalactiae GB00999, a genome-scale metabolic model of Streptococcus agalactiae GB00999, version 2.01: 4 reactions and 4 genes.

1. Glyoxylate Oxidase
   glyoxylate + H2O + NAD+ → 2 H+ + NADH + oxalate(2-)  (cytosol)
   Genes: WP_000323650.1

2. Glycolate dehydrogenase (NAD), EC 1.1.1.26
   glyoxylate + H+ + NADH → glycolate + NAD+  (cytosol)
   Genes: (SAG0378_RS0108180 and SAG0378_RS0108180) or SAG0378_RS0108180

3. Glycolate Dehydrogenase (NADP), EC 1.1.1.79
   glyoxylate + H+ + NADPH → glycolate + NADP+  (cytosol)
   Genes: SAG0378_RS0108180 and SAG0378_RS0108180

4. hydroxypyruvate isomerase, EC 5.3.1.22
   3-hydroxypyruvate ⇌ 2-Hydroxy-3-oxopropanoate  (cytosol)
   Genes: WP_000686152.1 or lacA

Genes: WP_000323650.1, SAG0378_RS0108180, WP_000686152.1, lacA

Subsystem: Glyoxylate and dicarboxylate metabolism